Path2Models BMID000000142374: Fatty acid elongation
Organism: Zymomonas mobilis subsp. mobilis (strain ATCC 10988 / DSM 424 / LMG 404 / NCIMB 8938 / NRRL B-806 / ZM1)
1 reaction and 1 gene.
The model assigns no subsystems; reactions are grouped by the KEGG pathway of their KEGG reaction, so a group may be only a fragment of its pathway. Arrows are two-way because the pipeline did not curate directions.

reaction | equation | compartment | EC | gene rule | PMID
Palmitoyl-CoA hydrolase | H2O + palmitoyl-CoA ⇌ H(+) + palmitate + CoA | intracellular | 3.1.2.2, 3.1.2.22 | Zmob_1036 | -